One subsystem of KBase model GCF_000013025.1, a genome-scale metabolic model of Hyphomonas neptunium ATCC 15444: 13 reactions and 11 genes.
The model file names no subsystems; reactions are grouped by the subsystem or pathway that their identifiers have in BiGG, VMH, KEGG or MetaCyc, so a group may be only a fragment of its pathway.

1. chorismate:L-glutamine aminotransferase, EC 2.6.1.85
   L-Glutamine + Chorismate ⇌ L-Glutamate + ADC  (cytosol)
   Genes: (HNE_RS16025 and HNE_RS11705) or HNE_RS08835 or HNE_RS11710
   KEGG R01716

2. 7,8-dihydropteroate:L-glutamate ligase (ADP-forming), EC 6.3.2.12, 6.3.2.17
   ATP + L-Glutamate + Dihydropteroate → ADP + Phosphate + H+ + Dihydrofolate  (cytosol)
   Genes: HNE_RS17170
   KEGG R02237

3. Tetrahydrofolate:L-glutamate gamma-ligase (ADP-forming), EC 6.3.2.17
   ATP + L-Glutamate + Tetrahydrofolate → ADP + Phosphate + H+ + THF-L-glutamate  (cytosol)
   Genes: HNE_RS17170
   KEGG R00942

4. 4-amino-4-deoxychorismate pyruvate-lyase, EC 4.1.3.38
   ADC → Pyruvate + H+ + ABEE  (cytosol)
   Genes: HNE_RS11700
   KEGG R05553

5. 2-amino-4-hydroxy-6-hydroxymethyl-7,8-dihydropteridine-diphosphate:4-aminobenzoate 2-amino-4-hydroxydihydropteridine-6-methenyltransferase, EC 2.5.1.15
   ABEE + 2-Amino-4-hydroxy-6-hydroxymethyl-7-8-dihydropteridinediphosphate → PPi + H+ + Dihydropteroate  (cytosol)
   Genes: HNE_RS11695
   KEGG R03067

6. 2-amino-4-hydroxy-6-hydroxymethyl-7,8-dihydropteridine:4-aminobenzoate 2-amino-4-hydroxydihydropteridine-6-methenyltransferase, EC 2.5.1.15
   ABEE + 6-hydroxymethyl dihydropterin ⇌ H2O + Dihydropteroate  (cytosol)
   Genes: HNE_RS11695
   KEGG R03066

7. GTP 8,9-hydrolase, EC 3.5.4.16
   H2O + GTP → Formamidopyrimidine nucleoside triphosphate  (cytosol)
   Genes: HNE_RS15840
   KEGG R00428

8. formamidopyrimidine nucleoside triphosphate amidohydrolase, EC 3.5.4.16
   H2O + Formamidopyrimidine nucleoside triphosphate ⇌ Formate + H+ + 2,5-Diaminopyrimidine nucleoside triphosphate  (cytosol)
   Genes: HNE_RS15840
   KEGG R05046

9. 2,5-Diaminopyrimidine nucleoside triphosphate mutase, EC 3.5.4.16
   2,5-Diaminopyrimidine nucleoside triphosphate ⇌ 2,5-Diamino-6-(5'-triphosphoryl-3',4'-trihydroxy-2'-oxopentyl)- amino-4-oxopyrimidine  (cytosol)
   Genes: HNE_RS15840
   KEGG R05048

10. 2-Amino-4-hydroxy-6-(erythro-1,2,3-trihydroxypropyl) dihydropteridine triphosphate hydrolase, EC 3.5.4.16
   2,5-Diamino-6-(5'-triphosphoryl-3',4'-trihydroxy-2'-oxopentyl)- amino-4-oxopyrimidine → H2O + 7,8-Dihydroneopterin 3'-triphosphate  (cytosol)
   Genes: HNE_RS15840
   KEGG R04639

11. 2-Amino-4-hydroxy-6-(erythro-1,2,3-trihydroxypropyl) dihydropteridine triphosphate phosphohydrolase (alkaline optimum), EC 3.1.3.1
   3 H2O + 7,8-Dihydroneopterin 3'-triphosphate → 3 Phosphate + 3 H+ + Dihydroneopterin  (cytosol)
   Genes: HNE_RS17225
   KEGG R04620

12. 2-amino-4-hydroxy-6-(D-erythro-1,2,3-trihydroxypropyl)-7,8-dihydropteridine glycolaldehyde-lyase, EC 4.1.2.25
   Dihydroneopterin ⇌ Glycolaldehyde + 6-hydroxymethyl dihydropterin  (cytosol)
   Genes: HNE_RS11690
   KEGG R03504

13. ATP:2-amino-4-hydroxy-6-hydroxymethyl-7,8-dihydropteridine 6'-pyrophosphotransferase, EC 2.7.6.3
   ATP + 6-hydroxymethyl dihydropterin ⇌ AMP + H+ + 2-Amino-4-hydroxy-6-hydroxymethyl-7-8-dihydropteridinediphosphate  (cytosol)
   Genes: HNE_RS11685
   KEGG R03503

Subsystem: Folate biosynthesis